Glycerophospholipid metabolism in Staphylococcus aureus M0213
Subsystem of AGORA2 Staphylococcus aureus M0213, a genome-scale metabolic model of Staphylococcus aureus M0213, version 2.01. It holds 160 reactions and 22 genes.

1. 14-methyl-hexa-decanoyl-ACP[acyl-carrier-protein] transferase, EC 2.3.1.180
   14-methyl-hexa-decanoyl-ACP + CoA <=> acyl carrier protein + fa12coa,Anteiso-C17:0 CoA Anteisoheptadecanoyl-CoA  (cytosol)
   Genes: B955_RS13995

2. 2-methylbutanoyl-CoA[acyl-carrier-protein] transferase, EC 2.3.1.180
   2-methylbutanoyl-CoA(4-) + acyl carrier protein <=> 2-methylbutanoyl-ACP,2-methylbutyryl-ACP + CoA  (cytosol)
   Genes: B955_RS13995

3. 12-methyl-tetra-decanoyl-ACP[acyl-carrier-protein] transferase, EC 2.3.1.180
   12-methyl-tetra-decanoyl-ACP + CoA <=> acyl carrier protein + fa4coa,Anteiso-C15:0 CoA Anteisopentadecanoyl-CoA  (cytosol)
   Genes: B955_RS13995

4. 2-methylpropionyl-CoA[acyl-carrier-protein] transferase, EC 2.3.1.180
   acyl carrier protein + isobutyryl-CoA(4-) <=> 2-methylpropionyl-ACP,isobutyryl-ACP + CoA  (cytosol)
   Genes: B955_RS13995

5. 14-methyl-pentadecanoyl-ACP[acyl-carrier-protein] transferase, EC 2.3.1.180
   14-methyl-pentadecanoyl-ACP + CoA <=> acyl carrier protein + fa6coa,Iso-C16:0 CoA Isohexadecanoyl-CoA  (cytosol)
   Genes: B955_RS13995

6. 15-methyl-hexa-decanoyl-ACP[acyl-carrier-protein] transferase, EC 2.3.1.180
   15-methyl-hexa-decanoyl-ACP + CoA <=> acyl carrier protein + fa11coa, Iso-C17:0 CoA Isoheptadecanoyl-CoA  (cytosol)
   Genes: B955_RS13995

7. 13-methyl-tetra-decanoyl-ACP[acyl-carrier-protein] transferase, EC 2.3.1.180
   13-methyl-tetra-decanoyl-ACP + CoA <=> acyl carrier protein + fa3coa,Iso-C15:0 CoA Isopentadecanoyl-CoA  (cytosol)
   Genes: B955_RS13995

8. 12-methyl-tridecanoyl-ACP[acyl-carrier-protein] transferase, EC 2.3.1.180
   12-methyl-tridecanoyl-ACP + CoA <=> acyl carrier protein + fa1coa,Iso-C14:0 CoA Isotetradecanoyl-CoA  (cytosol)
   Genes: B955_RS13995

9. 3-methylbutanoyl-CoA[acyl-carrier-protein] transferase, EC 2.3.1.180
   acyl carrier protein + Isovaleryl-CoA <=> 3-methylbutanoyl-ACP,isovaleryl-ACP + CoA  (cytosol)
   Genes: B955_RS13995

10. hexadecanoyl-ACP[acyl-carrier-protein] transferase, EC 2.3.1.180
   CoA + Palmitoyl-ACP (n-C16:0ACP) <=> acyl carrier protein + Palmitoyl-CoA (n-C16:0CoA)  (cytosol)
   Genes: B955_RS13995

11. stearyl-ACP[acyl-carrier-protein] transferase, EC 2.3.1.180
   CoA + Octadecanoyl-ACP (n-C18:0ACP) <=> acyl carrier protein + Stearoyl-CoA (n-C18:0CoA)  (cytosol)
   Genes: B955_RS13995

12. tetradecanoyl-ACP[acyl-carrier-protein] transferase, EC 2.3.1.180
   CoA + Myristoyl-ACP (n-C14:0ACP) <=> acyl carrier protein + Tetradecanoyl-CoA (n-C14:0CoA)  (cytosol)
   Genes: B955_RS13995

13. myristoyl-1-acylglycerol-3-phosphate O-acyltransferase, EC 2.3.1.51
   1-tetradecanoyl-sn-glycerol 3-phosphate + Tetradecanoyl-CoA (n-C14:0CoA) => CoA + 1,2-ditetradecanoyl-sn-glycerol 3-phosphate  (cytosol)
   Genes: B955_RS16415

14. CDP-diacylglycerol synthetase (n-C14:0), EC 2.7.7.41
   CTP + H+ + 1,2-ditetradecanoyl-sn-glycerol 3-phosphate => CDP-1,2-ditetradecanoylglycerol + Diphosphate  (cytosol)
   Genes: B955_RS14155

15. Phosphatidylglycerol synthase (n-C14:0), EC 2.7.8.5
   CDP-1,2-ditetradecanoylglycerol + Glycerol 3-phosphate => CMP + H+ + Phosphatidylglycerophosphate (ditetradecanoyl, n-C14:0)  (cytosol)
   Genes: B955_RS14265

16. stearoyl-1-acylglycerol-3-phosphate O-acyltransferase, EC 2.3.1.51
   1-octadecanoyl-sn-glycerol 3-phosphate + Stearoyl-CoA (n-C18:0CoA) => CoA + 1,2-dioctadecanoyl-sn-glycerol 3-phosphate  (cytosol)
   Genes: B955_RS16415

17. CDP-diacylglycerol synthetase (n-C18:0), EC 2.7.7.41
   CTP + H+ + 1,2-dioctadecanoyl-sn-glycerol 3-phosphate => CDP-1,2-dioctadecanoylglycerol + Diphosphate  (cytosol)
   Genes: B955_RS14155

18. Phosphatidylglycerol synthase (n-C18:0), EC 2.7.8.5
   CDP-1,2-dioctadecanoylglycerol + Glycerol 3-phosphate => CMP + H+ + Phosphatidylglycerophosphate (dioctadecanoyl, n-C18:0)  (cytosol)
   Genes: B955_RS14265

19. phosphatidylglycerol phosphate phosphatase (n-C18:0), EC 3.1.3.27
   H2O + Phosphatidylglycerophosphate (dioctadecanoyl, n-C18:0) => Phosphatidylglycerol (dioctadecanoyl, n-C18:0) + phosphate  (cytosol)

20. stearoyl-cardiolipin synthase, EC 2.7.8.-
   2 Phosphatidylglycerol (dioctadecanoyl, n-C18:0) <=> cardiolipin (tetraoctadecanoyl, n-C18:0) + Glycerol  (cytosol)
   Genes: B955_RS05135 or B955_RS14445

21. myristoyl-cardiolipin synthase, EC 2.7.8.-
   2 Phosphatidylglycerol (ditetradecanoyl, n-C14:0) <=> cardiolipin (tetratetradecanoyl, n-C14:0) + Glycerol  (cytosol)
   Genes: B955_RS14445 or B955_RS05135

22. palmitoyl-cardiolipin synthase, EC 2.7.8.-
   2 Phosphatidylglycerol (dihexadecanoyl, n-C16:0) <=> cardiolipin (tetrahexadecanoyl, n-C16:0) + Glycerol  (cytosol)
   Genes: B955_RS05135 or B955_RS14445

23. anteisopentadecanoyl-cardiolipin synthase, EC 2.7.8.-
   2 Phosphatidylglycerol (12-methyl-tetradecanoyl, anteiso-C15) <=> cardiolipin (12-methyl-tetradecanoyl, anteiso-C15) + Glycerol  (cytosol)
   Genes: B955_RS14445 or B955_RS05135

24. anteisoheptadecanoyl-cardiolipin synthase, EC 2.7.8.-
   2 Phosphatidylglycerol (14-methyl-hexadecanoyl, anteiso-C17) <=> cardiolipin (14-methyl-hexadecanoyl, anteiso-C17) + Glycerol  (cytosol)
   Genes: B955_RS05135 or B955_RS14445

25. isotetradecanoyl-cardiolipin synthase, EC 2.7.8.-
   2 Phosphatidylglycerol (12-methyltridecanoyl, iso-C14) <=> cardiolipin (12-methyl-tridecanoyl, iso-C14) + Glycerol  (cytosol)
   Genes: B955_RS05135 or B955_RS14445

26. isopentadecanoyl-cardiolipin synthase, EC 2.7.8.-
   2 Phosphatidylglycerol (13-methyltetradecanoyl, iso-C15) <=> cardiolipin (13-methyl-tetradecanoyl, iso-C15) + Glycerol  (cytosol)
   Genes: B955_RS05135 or B955_RS14445

27. isohexadecanoyl-cardiolipin synthase, EC 2.7.8.-
   2 Phosphatidylglycerol (14-methylpentadecanoyl, iso-C16) <=> cardiolipin (14-methyl-pentadecanoyl, iso-C16) + Glycerol  (cytosol)
   Genes: B955_RS05135 or B955_RS14445

28. isoheptadecanoyl-cardiolipin synthase, EC 2.7.8.-
   2 Phosphatidylglycerol (15-methyl-hexadecanoyl, iso-C17) <=> cardiolipin (15-methyl-hexadecanoyl, iso-C17) + Glycerol  (cytosol)
   Genes: B955_RS14445 or B955_RS05135

29. Glycerol Kinase, EC 2.7.1.30
   ATP + Glycerol => ADP + Glycerol 3-phosphate + H+  (cytosol)
   Genes: B955_RS14345

30. glycerol-3-phosphate acyltransferase (C12:0), EC 2.3.1.15
   Dodecanoyl-ACP (n-C12:0ACP) + Glycerol 3-phosphate => 1-acyl-sn-glycerol 3-phosphate(2-) + acyl carrier protein  (cytosol)
   Genes: B955_RS14615 and B955_RS13990

31. 1-tetradecanoyl-sn-glycerol 3-phosphate O-acyltransferase (n-C12:0), EC 2.3.1.51
   1-acyl-sn-glycerol 3-phosphate(2-) + Dodecanoyl-ACP (n-C12:0ACP) => acyl carrier protein + 1,2-didodecanoyl-sn-glycerol 3-phosphate  (cytosol)
   Genes: B955_RS16415

32. CDP-diacylglycerol synthetase (n-C12:0), EC 2.7.7.41
   CTP + H+ + 1,2-didodecanoyl-sn-glycerol 3-phosphate => CDP-1,2-didodecanoylglycerol + Diphosphate  (cytosol)
   Genes: B955_RS14155

33. Phosphatidylglycerol synthase (n-C12:0), EC 2.7.8.5
   CDP-1,2-didodecanoylglycerol + Glycerol 3-phosphate => CMP + H+ + Phosphatidylglycerophosphate (didodecanoyl, n-C12:0)  (cytosol)
   Genes: B955_RS14265

34. Lysophospholipase L1 (2-acylglycerophosphotidate, n-C12:0), EC 3.1.1.5
   1-acyl-sn-glycerol 3-phosphate(2-) + H2O => laurate + Glycerol 3-phosphate + H+  (cytosol)
   Genes: B955_RS16595 or B955_RS14355

35. glycerol-3-phosphate acyltransferase (C14:0), EC 2.3.1.15
   Glycerol 3-phosphate + Myristoyl-ACP (n-C14:0ACP) => 1-tetradecanoyl-sn-glycerol 3-phosphate + acyl carrier protein  (cytosol)
   Genes: B955_RS13990 and B955_RS14615

36. 1-tetradecanoyl-sn-glycerol 3-phosphate O-acyltransferase (n-C14:0), EC 2.3.1.51
   1-tetradecanoyl-sn-glycerol 3-phosphate + Myristoyl-ACP (n-C14:0ACP) => acyl carrier protein + 1,2-ditetradecanoyl-sn-glycerol 3-phosphate  (cytosol)
   Genes: B955_RS16415

37. Lysophospholipase L1 (2-acylglycerophosphotidate, n-C14:0), EC 3.1.1.5
   1-tetradecanoyl-sn-glycerol 3-phosphate + H2O => Glycerol 3-phosphate + H+ + tetradecanoate (n-C14:0)  (cytosol)
   Genes: B955_RS14355 or B955_RS16595

38. glycerol-3-phosphate acyltransferase (C14:1), EC 2.3.1.15
   Glycerol 3-phosphate + cis-tetradec-7-enoyl-[acyl-carrier protein] (n-C14:1) => 1-tetradec-7-enoyl-sn-glycerol 3-phosphate + acyl carrier protein  (cytosol)
   Genes: B955_RS14615 and B955_RS13990

39. 1-tetradec-7-enoyl-sn-glycerol 3-phosphate O-acyltransferase (n-C14:1), EC 2.3.1.51
   1-tetradec-7-enoyl-sn-glycerol 3-phosphate + cis-tetradec-7-enoyl-[acyl-carrier protein] (n-C14:1) => acyl carrier protein + 1,2-ditetradec-7-enoyl-sn-glycerol 3-phosphate  (cytosol)
   Genes: B955_RS16415

40. CDP-diacylglycerol synthetase (n-C14:1), EC 2.7.7.41
   CTP + H+ + 1,2-ditetradec-7-enoyl-sn-glycerol 3-phosphate => CDP-1,2-ditetradec-7-enoylglycerol + Diphosphate  (cytosol)
   Genes: B955_RS14155

41. Phosphatidylglycerol synthase (n-C14:1), EC 2.7.8.5
   CDP-1,2-ditetradec-7-enoylglycerol + Glycerol 3-phosphate => CMP + H+ + Phosphatidylglycerophosphate (ditetradec-7-enoyl, n-C14:1)  (cytosol)
   Genes: B955_RS14265

42. Lysophospholipase L1 (2-acylglycerophosphotidate, n-C14:1), EC 3.1.1.5
   1-tetradec-7-enoyl-sn-glycerol 3-phosphate + H2O => Glycerol 3-phosphate + H+ + tetradecenoate (n-C14:1)  (cytosol)
   Genes: B955_RS16595 or B955_RS14355

43. glycerol-3-phosphate acyltransferase (C16:0), EC 2.3.1.15
   Glycerol 3-phosphate + Palmitoyl-ACP (n-C16:0ACP) => 1-hexadecanoyl-sn-glycerol 3-phosphate + acyl carrier protein  (cytosol)
   Genes: B955_RS14615 and B955_RS13990

44. palmitoyl-1-acylglycerol-3-phosphate O-acyltransferase, EC 2.3.1.51
   1-hexadecanoyl-sn-glycerol 3-phosphate + Palmitoyl-CoA (n-C16:0CoA) => CoA + 1,2-dihexadecanoyl-sn-glycerol 3-phosphate  (cytosol)
   Genes: B955_RS16415

45. CDP-diacylglycerol synthetase (n-C16:0), EC 2.7.7.41
   CTP + H+ + 1,2-dihexadecanoyl-sn-glycerol 3-phosphate => CDP-1,2-dihexadecanoylglycerol + Diphosphate  (cytosol)
   Genes: B955_RS14155

46. Phosphatidylglycerol synthase (n-C16:0), EC 2.7.8.5
   CDP-1,2-dihexadecanoylglycerol + Glycerol 3-phosphate => CMP + H+ + Phosphatidylglycerophosphate (dihexadecanoyl, n-C16:0)  (cytosol)
   Genes: B955_RS14265

47. 1-hexadecanoyl-sn-glycerol 3-phosphate O-acyltransferase (n-C16:0), EC 2.3.1.51
   1-hexadecanoyl-sn-glycerol 3-phosphate + Palmitoyl-ACP (n-C16:0ACP) => acyl carrier protein + 1,2-dihexadecanoyl-sn-glycerol 3-phosphate  (cytosol)
   Genes: B955_RS16415

48. Lysophospholipase L1 (2-acylglycerophosphotidate, n-C16:0), EC 3.1.1.5
   1-hexadecanoyl-sn-glycerol 3-phosphate + H2O => Glycerol 3-phosphate + H+ + Hexadecanoate (n-C16:0)  (cytosol)
   Genes: B955_RS16595 or B955_RS14355

49. glycerol-3-phosphate acyltransferase (C16:1), EC 2.3.1.15
   Glycerol 3-phosphate + cis-hexadec-9-enoyl-[acyl-carrier protein] (n-C16:1) => 1-hexadec-9-enoyl-sn-glycerol 3-phosphate + acyl carrier protein  (cytosol)
   Genes: B955_RS13990 and B955_RS14615

50. 1-hexadec-7-enoyl-sn-glycerol 3-phosphate O-acyltransferase (n-C16:1), EC 2.3.1.51
   1-hexadec-9-enoyl-sn-glycerol 3-phosphate + cis-hexadec-9-enoyl-[acyl-carrier protein] (n-C16:1) => acyl carrier protein + 1,2-dihexadec-9-enoyl-sn-glycerol 3-phosphate  (cytosol)
   Genes: B955_RS16415

51. CDP-diacylglycerol synthetase (n-C16:1), EC 2.7.7.41
   CTP + H+ + 1,2-dihexadec-9-enoyl-sn-glycerol 3-phosphate => CDP-1,2-dihexadec-9-enoylglycerol + Diphosphate  (cytosol)
   Genes: B955_RS14155

52. Phosphatidylglycerol synthase (n-C16:1), EC 2.7.8.5
   CDP-1,2-dihexadec-9-enoylglycerol + Glycerol 3-phosphate => CMP + H+ + Phosphatidylglycerophosphate (dihexadec-9-enoyl, n-C16:1)  (cytosol)
   Genes: B955_RS14265

53. Lysophospholipase L1 (2-acylglycerophosphotidate, n-C16:1), EC 3.1.1.5
   1-hexadec-9-enoyl-sn-glycerol 3-phosphate + H2O => Glycerol 3-phosphate + H+ + Hexadecenoate (n-C16:1)  (cytosol)
   Genes: B955_RS14355 or B955_RS16595

54. glycerol-3-phosphate acyltransferase (C18:0), EC 2.3.1.15
   Glycerol 3-phosphate + Octadecanoyl-ACP (n-C18:0ACP) => 1-octadecanoyl-sn-glycerol 3-phosphate + acyl carrier protein  (cytosol)
   Genes: B955_RS14615 and B955_RS13990

55. 1-octadecanoyl-sn-glycerol 3-phosphate O-acyltransferase (n-C18:0), EC 2.3.1.51
   1-octadecanoyl-sn-glycerol 3-phosphate + Octadecanoyl-ACP (n-C18:0ACP) => acyl carrier protein + 1,2-dioctadecanoyl-sn-glycerol 3-phosphate  (cytosol)
   Genes: B955_RS16415

56. Phosphatidate phosphatase (n-C18:0), EC 3.1.3.4
   H2O + 1,2-dioctadecanoyl-sn-glycerol 3-phosphate => 1,2-Diacyl-sn-glycerol (dioctadecanoyl, n-C18:0) + phosphate  (cytosol)

57. diacylglycerol kinase (n-C18:0), EC 2.7.1.107
   1,2-Diacyl-sn-glycerol (dioctadecanoyl, n-C18:0) + ATP => ADP + H+ + 1,2-dioctadecanoyl-sn-glycerol 3-phosphate  (cytosol)
   Genes: B955_RS15655

58. Lysophospholipase L1 (2-acylglycerophosphotidate, n-C18:0), EC 3.1.1.5
   1-octadecanoyl-sn-glycerol 3-phosphate + H2O => Glycerol 3-phosphate + H+ + octadecanoate (n-C18:0)  (cytosol)
   Genes: B955_RS16595 or B955_RS14355

59. glycerol-3-phosphate acyltransferase (C18:1), EC 2.3.1.15
   Glycerol 3-phosphate + cis-octadec-11-enoyl-[acyl-carrier protein] (n-C18:1) => 1-octadec-11-enoyl-sn-glycerol 3-phosphate + acyl carrier protein  (cytosol)
   Genes: B955_RS13990 and B955_RS14615

60. 1-octadec-7-enoyl-sn-glycerol 3-phosphate O-acyltransferase (n-C18:1), EC 2.3.1.51
   1-octadec-11-enoyl-sn-glycerol 3-phosphate + cis-octadec-11-enoyl-[acyl-carrier protein] (n-C18:1) => acyl carrier protein + 1,2-dioctadec-11-enoyl-sn-glycerol 3-phosphate  (cytosol)
   Genes: B955_RS16415

61. CDP-diacylglycerol synthetase (n-C18:1), EC 2.7.7.41
   CTP + H+ + 1,2-dioctadec-11-enoyl-sn-glycerol 3-phosphate => CDP-1,2-dioctadec-11-enoylglycerol + Diphosphate  (cytosol)
   Genes: B955_RS14155

62. Phosphatidylglycerol synthase (n-C18:1), EC 2.7.8.5
   CDP-1,2-dioctadec-11-enoylglycerol + Glycerol 3-phosphate => CMP + H+ + Phosphatidylglycerophosphate (dioctadec-11-enoyl, n-C18:1)  (cytosol)
   Genes: B955_RS14265

63. Lysophospholipase L1 (2-acylglycerophosphotidate, n-C18:1), EC 3.1.1.5
   1-octadec-11-enoyl-sn-glycerol 3-phosphate + H2O => Glycerol 3-phosphate + H+ + octadecenoate (n-C18:1)  (cytosol)
   Genes: B955_RS16595 or B955_RS14355

64. anteisopentadecanoyl-glycerol-3-phosphate O-acyltransferase, EC 2.3.1.15
   fa4coa,Anteiso-C15:0 CoA Anteisopentadecanoyl-CoA + Glycerol 3-phosphate + H+ => 1-anteisopentadecanoyl-sn-glycerol 3-phosphate (12-methyl-tetradecanoyl, anteiso-C15) + CoA  (cytosol)
   Genes: B955_RS14615 and B955_RS13990

65. anteisopentadecanoyl-1-acylglycerol-3-phosphate O-acyltransferase, EC 2.3.1.51
   1-anteisopentadecanoyl-sn-glycerol 3-phosphate (12-methyl-tetradecanoyl, anteiso-C15) + fa4coa,Anteiso-C15:0 CoA Anteisopentadecanoyl-CoA => CoA + H+ + 1,2-dianteisopentadecanoyl-sn-glycerol 3-phosphate (12-methyl-tetradecanoyl, anteiso-C15)  (cytosol)
   Genes: B955_RS16415

66. anteisopentadecanoyl-phosphatidate cytidylyltransferase, EC 2.7.7.41
   CTP + H+ + 1,2-dianteisopentadecanoyl-sn-glycerol 3-phosphate (12-methyl-tetradecanoyl, anteiso-C15) => CDP-1,2-dianteisopentadecanoylglycerol (12-methyl-tetradecanoyl, anteiso-C15) + Diphosphate  (cytosol)
   Genes: B955_RS14155

67. anteisopentadecanoyl-CDPdiacylglycerolsn-glycerol-3-phosphate 3-phosphatidyltransferase, EC 2.7.8.5
   CDP-1,2-dianteisopentadecanoylglycerol (12-methyl-tetradecanoyl, anteiso-C15) + Glycerol 3-phosphate => CMP + H+ + Phosphatidylglycerophosphate (12-methyl-tetradecanoyl, anteiso-C15)  (cytosol)
   Genes: B955_RS14265

68. anteisoheptadecanoyl-glycerol-3-phosphate O-acyltransferase, EC 2.3.1.15
   fa12coa,Anteiso-C17:0 CoA Anteisoheptadecanoyl-CoA + Glycerol 3-phosphate => 1-anteisoheptadecanoyl-sn-glycerol 3-phosphate (14-methyl-hexadecanoyl, anteiso-C17) + CoA  (cytosol)
   Genes: B955_RS14615 and B955_RS13990

69. anteisoheptadecanoyl-1-acylglycerol-3-phosphate O-acyltransferase, EC 2.3.1.51
   1-anteisoheptadecanoyl-sn-glycerol 3-phosphate (14-methyl-hexadecanoyl, anteiso-C17) + fa12coa,Anteiso-C17:0 CoA Anteisoheptadecanoyl-CoA => CoA + 1,2-dianteisoheptadecanoyl-sn-glycerol 3-phosphate (14-methyl-hexadecanoyl, anteiso-C17)  (cytosol)
   Genes: B955_RS16415

70. anteisoheptadecanoyl-phosphatidate cytidylyltransferase, EC 2.7.7.41
   CTP + H+ + 1,2-dianteisoheptadecanoyl-sn-glycerol 3-phosphate (14-methyl-hexadecanoyl, anteiso-C17) => CDP-1,2-dianteisoheptadecanoylglycerol (14-methyl-hexadecanoyl, anteiso-C17) + Diphosphate  (cytosol)
   Genes: B955_RS14155

71. anteisoheptadecanoyl-CDPdiacylglycerolsn-glycerol-3-phosphate 3-phosphatidyltransferase, EC 2.7.8.5
   CDP-1,2-dianteisoheptadecanoylglycerol (14-methyl-hexadecanoyl, anteiso-C17) + Glycerol 3-phosphate => CMP + H+ + Phosphatidylglycerophosphate (14-methyl-hexadecanoyl, anteiso-C17)  (cytosol)
   Genes: B955_RS14265

72. anteisoheptadecanoyl-Phosphatidylglycerophosphate phosphohydrolase, EC 3.1.3.27
   H2O + Phosphatidylglycerophosphate (14-methyl-hexadecanoyl, anteiso-C17) => Phosphatidylglycerol (14-methyl-hexadecanoyl, anteiso-C17) + phosphate  (cytosol)

73. anteisoheptadecanoyl-CDPdiacylglycerol-serine O-phosphatidyltransferase, EC 2.7.8.8
   CDP-1,2-dianteisoheptadecanoylglycerol (14-methyl-hexadecanoyl, anteiso-C17) + L-serine => CMP + H+ + Phosphatidylserine (14-methyl-hexadecanoyl, anteiso-C17)  (cytosol)

74. anteisoheptadecanoyl-phosphatidylserine decarboxylase, EC 4.1.1.65
   H+ + Phosphatidylserine (14-methyl-hexadecanoyl, anteiso-C17) => CO2 + Phosphatidylethanolamine (14-methyl-hexadecanoyl, anteiso-C17)  (cytosol)

75. anteisoheptadecanoyl-phosphatidic acid phosphatase, EC 3.1.3.4
   H2O + 1,2-dianteisoheptadecanoyl-sn-glycerol 3-phosphate (14-methyl-hexadecanoyl, anteiso-C17) => 1,2-Dianteisoheptadecanoyl-sn-glycerol + phosphate  (cytosol)

76. anteisoheptadecanoyl-UDP-glucosyltransferase (monoglucosyl)
   1,2-Dianteisoheptadecanoyl-sn-glycerol + UDPglucose <=> H+ + Monoglucosyl-1,2 dianteisoheptadecanoylglycerol + UDP  (cytosol)
   Genes: B955_RS12945

77. anteisoheptadecanoyl-UDP-glucosyltransferase (diglucosyl)
   Monoglucosyl-1,2 dianteisoheptadecanoylglycerol + UDPglucose <=> Diglucosyl-1,2 dianteisoheptadecanoylglycerol + H+ + UDP  (cytosol)
   Genes: B955_RS12945

78. anteisoheptadecanoyl-Diacylglycerol kinase, EC 2.7.1.107
   1,2-Dianteisoheptadecanoyl-sn-glycerol + ATP => ADP + H+ + 1,2-dianteisoheptadecanoyl-sn-glycerol 3-phosphate (14-methyl-hexadecanoyl, anteiso-C17)  (cytosol)
   Genes: B955_RS15655

79. isotetradecanoyl-glycerol-3-phosphate O-acyltransferase, EC 2.3.1.15
   Glycerol 3-phosphate + H+ + fa1coa,Iso-C14:0 CoA Isotetradecanoyl-CoA => 1-isotetradecanoyl-sn-glycerol 3-phosphate (12-methyl-tridecanoyl, iso-C14) + CoA  (cytosol)
   Genes: B955_RS13990 and B955_RS14615

80. isotetradecanoyl-1-acylglycerol-3-phosphate O-acyltransferase, EC 2.3.1.51
   1-isotetradecanoyl-sn-glycerol 3-phosphate (12-methyl-tridecanoyl, iso-C14) + fa1coa,Iso-C14:0 CoA Isotetradecanoyl-CoA => CoA + H+ + 1,2-diisotetradecanoyl-sn-glycerol 3-phosphate (12-methyl-tridecanoyl, iso-C14)  (cytosol)
   Genes: B955_RS16415

81. isotetradecanoyl-phosphatidate cytidylyltransferase, EC 2.7.7.41
   CTP + H+ + 1,2-diisotetradecanoyl-sn-glycerol 3-phosphate (12-methyl-tridecanoyl, iso-C14) => CDP-1,2-diisotetradecanoylglycerol (12-methyl-tridecanoyl, iso-C14) + Diphosphate  (cytosol)
   Genes: B955_RS14155

82. isotetradecanoyl-CDPdiacylglycerolsn-glycerol-3-phosphate 3-phosphatidyltransferase, EC 2.7.8.5
   CDP-1,2-diisotetradecanoylglycerol (12-methyl-tridecanoyl, iso-C14) + Glycerol 3-phosphate => CMP + H+ + Phosphatidylglycerophosphate (12-methyltridecanoyl, iso-C14)  (cytosol)
   Genes: B955_RS14265

83. isopentadecanoyl-glycerol-3-phosphate O-acyltransferase, EC 2.3.1.15
   Glycerol 3-phosphate + H+ + fa3coa,Iso-C15:0 CoA Isopentadecanoyl-CoA => 1-isopentadecanoyl-sn-glycerol 3-phosphate (13-methyl-tetradecanoyl, iso-C15) + CoA  (cytosol)
   Genes: B955_RS14615 and B955_RS13990

84. isopentadecanoyl-1-acylglycerol-3-phosphate O-acyltransferase, EC 2.3.1.51
   1-isopentadecanoyl-sn-glycerol 3-phosphate (13-methyl-tetradecanoyl, iso-C15) + fa3coa,Iso-C15:0 CoA Isopentadecanoyl-CoA => CoA + H+ + 1,2-diisopentadecanoyl-sn-glycerol 3-phosphate (13-methyl-tetradecanoyl, iso-C15)  (cytosol)
   Genes: B955_RS16415

85. isopentadecanoyl-phosphatidate cytidylyltransferase, EC 2.7.7.41
   CTP + H+ + 1,2-diisopentadecanoyl-sn-glycerol 3-phosphate (13-methyl-tetradecanoyl, iso-C15) => CDP-1,2-diisopentadecanoylglycerol (13-methyl-tetradecanoyl, iso-C15) + Diphosphate  (cytosol)
   Genes: B955_RS14155

86. isopentadecanoyl-CDPdiacylglycerolsn-glycerol-3-phosphate 3-phosphatidyltransferase, EC 2.7.8.5
   CDP-1,2-diisopentadecanoylglycerol (13-methyl-tetradecanoyl, iso-C15) + Glycerol 3-phosphate => CMP + H+ + Phosphatidylglycerophosphate (13-methyltetradecanoyl, iso-C15)  (cytosol)
   Genes: B955_RS14265

87. isohexadecanoyl-glycerol-3-phosphate O-acyltransferase, EC 2.3.1.15
   Glycerol 3-phosphate + H+ + fa6coa,Iso-C16:0 CoA Isohexadecanoyl-CoA => 1-isohexadecanoyl-sn-glycerol 3-phosphate (14-methyl-pentadecanoyl, iso-C16) + CoA  (cytosol)
   Genes: B955_RS13990 and B955_RS14615

88. isohexadecanoyl-1-acylglycerol-3-phosphate O-acyltransferase, EC 2.3.1.51
   1-isohexadecanoyl-sn-glycerol 3-phosphate (14-methyl-pentadecanoyl, iso-C16) + fa6coa,Iso-C16:0 CoA Isohexadecanoyl-CoA => CoA + H+ + 1,2-diisohexadecanoyl-sn-glycerol 3-phosphate (14-methyl-pentadecanoyl, iso-C16)  (cytosol)
   Genes: B955_RS16415

89. isohexadecanoyl-phosphatidate cytidylyltransferase, EC 2.7.7.41
   CTP + H+ + 1,2-diisohexadecanoyl-sn-glycerol 3-phosphate (14-methyl-pentadecanoyl, iso-C16) => CDP-1,2-diisohexadecanoylglycerol (14-methyl-pentadecanoyl, iso-C16) + Diphosphate  (cytosol)
   Genes: B955_RS14155

90. isohexadecanoyl-CDPdiacylglycerolsn-glycerol-3-phosphate 3-phosphatidyltransferase, EC 2.7.8.5
   CDP-1,2-diisohexadecanoylglycerol (14-methyl-pentadecanoyl, iso-C16) + Glycerol 3-phosphate => CMP + H+ + Phosphatidylglycerophosphate (14-methylpentadecanoyl, iso-C16)  (cytosol)
   Genes: B955_RS14265

91. isoheptadecanoyl-glycerol-3-phosphate O-acyltransferase, EC 2.3.1.15
   Glycerol 3-phosphate + fa11coa, Iso-C17:0 CoA Isoheptadecanoyl-CoA => 1-isoheptadecanoyl-sn-glycerol 3-phosphate (15-methyl-hexadecanoyl, iso-C17) + CoA  (cytosol)
   Genes: B955_RS14615 and B955_RS13990

92. isoheptadecanoyl-1-acylglycerol-3-phosphate O-acyltransferase, EC 2.3.1.51
   1-isoheptadecanoyl-sn-glycerol 3-phosphate (15-methyl-hexadecanoyl, iso-C17) + fa11coa, Iso-C17:0 CoA Isoheptadecanoyl-CoA => CoA + 1,2-diisoheptadecanoyl-sn-glycerol 3-phosphate (15-methyl-hexadecanoyl, iso-C17)  (cytosol)
   Genes: B955_RS16415

93. isoheptadecanoyl-phosphatidate cytidylyltransferase, EC 2.7.7.41
   CTP + H+ + 1,2-diisoheptadecanoyl-sn-glycerol 3-phosphate (15-methyl-hexadecanoyl, iso-C17) => CDP-1,2-diisoheptadecanoylglycerol (15-methyl-hexadecanoyl, iso-C17) + Diphosphate  (cytosol)
   Genes: B955_RS14155

94. isoheptadecanoyl-CDPdiacylglycerolsn-glycerol-3-phosphate 3-phosphatidyltransferase, EC 2.7.8.5
   CDP-1,2-diisoheptadecanoylglycerol (15-methyl-hexadecanoyl, iso-C17) + Glycerol 3-phosphate => CMP + H+ + Phosphatidylglycerophosphate (15-methyl-hexadecanoyl, iso-C17)  (cytosol)
   Genes: B955_RS14265

95. isoheptadecanoyl-Phosphatidylglycerophosphate phosphohydrolase, EC 3.1.3.27
   H2O + Phosphatidylglycerophosphate (15-methyl-hexadecanoyl, iso-C17) => Phosphatidylglycerol (15-methyl-hexadecanoyl, iso-C17) + phosphate  (cytosol)

96. isoheptadecanoyl-CDPdiacylglycerol-serine O-phosphatidyltransferase, EC 2.7.8.8
   CDP-1,2-diisoheptadecanoylglycerol (15-methyl-hexadecanoyl, iso-C17) + L-serine => CMP + H+ + Phosphatidylserine (15-methyl-hexadecanoyl, iso-C17)  (cytosol)

97. isoheptadecanoyl-phosphatidylserine decarboxylase, EC 4.1.1.65
   H+ + Phosphatidylserine (15-methyl-hexadecanoyl, iso-C17) => CO2 + Phosphatidylethanolamine (15-methyl-hexadecanoyl, iso-C17)  (cytosol)

98. isoheptadecanoyl-phosphatidic acid phosphatase, EC 3.1.3.4
   H2O + 1,2-diisoheptadecanoyl-sn-glycerol 3-phosphate (15-methyl-hexadecanoyl, iso-C17) => 1,2-Diisoheptadecanoyl-sn-glycerol + phosphate  (cytosol)

99. isoheptadecanoyl-Diacylglycerol kinase, EC 2.7.1.107
   1,2-Diisoheptadecanoyl-sn-glycerol + ATP => ADP + H+ + 1,2-diisoheptadecanoyl-sn-glycerol 3-phosphate (15-methyl-hexadecanoyl, iso-C17)  (cytosol)
   Genes: B955_RS15655

100. glycerol-3-phosphate cytidylyltransferase, EC 2.7.7.39
   CTP + Glycerol 3-phosphate + H+ => CDPglycerol + Diphosphate  (cytosol)
   Genes: B955_RS11210

101. Glycerol-3-Phosphate Dehydrogenase (NAD), EC 1.1.1.94
   Glycerol 3-phosphate + NAD+ <=> Dihydroxyacetone phosphate + H+ + NADH  (cytosol)
   Genes: B955_RS15195

102. Alkaline Phosphatase, EC 3.1.3.1
   Dihydroxyacetone phosphate + H2O => glycerone + phosphate  (cytosol)
   Genes: B955_RS07775

103. glycerol-3-phosphate dehydrogenase (NADP), EC 1.1.1.94
   Glycerol 3-phosphate + NADP+ => Dihydroxyacetone phosphate + H+ + NADPH  (cytosol)
   Genes: B955_RS15195

104. glycerol-3-phosphate dehydrogenase (ubiquinone-8), EC 1.1.99.5
   Glycerol 3-phosphate + Ubiquinone-8 => Dihydroxyacetone phosphate + Ubiquinol-8  (cytosol)
   Genes: B955_RS14350

105. glycerol-3-phosphate dehydrogenase (menaquinone-8), EC 1.1.99.5
   Glycerol 3-phosphate + Menaquinone 8 => Dihydroxyacetone phosphate + Menaquinol 8  (cytosol)
   Genes: B955_RS14350

106. glycerol-3-phosphate dehydrogenase (demethylmenaquinone-8), EC 1.1.99.5
   2-Demethylmenaquinone 8 + Glycerol 3-phosphate => 2-Demethylmenaquinol 8 + Dihydroxyacetone phosphate  (cytosol)
   Genes: B955_RS14350

107. glycerol 3 phosphate dehydrogenase FAD irreversible
   FAD + Glycerol 3-phosphate => Dihydroxyacetone phosphate + FADH2  (cytosol)
   Genes: B955_RS14350

108. Phosphatidylserine syntase (n-C18:0), EC 2.7.8.8
   CDP-1,2-dioctadecanoylglycerol + L-serine => CMP + H+ + phosphatidylserine (dioctadecanoyl, n-C18:0)  (cytosol)

109. Phosphatidylserine decarboxylase (n-C18:0), EC 4.1.1.65
   H+ + phosphatidylserine (dioctadecanoyl, n-C18:0) => CO2 + phosphatidylethanolamine (dioctadecanoyl, n-C18:0)  (cytosol)

110. anteisopentadecanoyl-UDP-glucosyltransferase (monoglucosyl)
   1,2-Dianteisopentadecanoyl-sn-glycerol + UDPglucose <=> H+ + Monoglucosyl-1,2 dianteisopentadecanoylglycerol + UDP  (cytosol)
   Genes: B955_RS12945

111. anteisopentadecanoyl-UDP-glucosyltransferase (diglucosyl)
   Monoglucosyl-1,2 dianteisopentadecanoylglycerol + UDPglucose <=> Diglucosyl-1,2 dianteisopentadecanoylglycerol + H+ + UDP  (cytosol)
   Genes: B955_RS12945

112. 6-carboxyhexanoate-CoA ligase, EC 6.2.1.14
   ATP + CoA + Pimelate => AMP + Pimeloyl-CoA + Diphosphate  (cytosol)

113. diacylglycerol kinase (n-C12:0), EC 2.7.1.107
   1,2-Diacyl-sn-glycerol (didodecanoyl, n-C12:0) + ATP => ADP + H+ + 1,2-didodecanoyl-sn-glycerol 3-phosphate  (cytosol)
   Genes: B955_RS15655

114. diacylglycerol kinase (n-C14:0), EC 2.7.1.107
   1,2-Diacyl-sn-glycerol (ditetradecanoyl, n-C14:0) + ATP => ADP + H+ + 1,2-ditetradecanoyl-sn-glycerol 3-phosphate  (cytosol)
   Genes: B955_RS15655

115. diacylglycerol kinase (n-C14:1), EC 2.7.1.107
   1,2-Diacyl-sn-glycerol (ditetradec-7-enoyl, n-C14:1) + ATP => ADP + H+ + 1,2-ditetradec-7-enoyl-sn-glycerol 3-phosphate  (cytosol)
   Genes: B955_RS15655

116. diacylglycerol kinase (n-C16:0), EC 2.7.1.107
   1,2-Diacyl-sn-glycerol (dihexadecanoyl, n-C16:0) + ATP => ADP + H+ + 1,2-dihexadecanoyl-sn-glycerol 3-phosphate  (cytosol)
   Genes: B955_RS15655

117. diacylglycerol kinase (n-C16:1), EC 2.7.1.107
   1,2-Diacyl-sn-glycerol (dihexadec-9-enoyl, n-C16:1) + ATP => ADP + H+ + 1,2-dihexadec-9-enoyl-sn-glycerol 3-phosphate  (cytosol)
   Genes: B955_RS15655

118. diacylglycerol kinase (n-C18:1), EC 2.7.1.107
   1,2-Diacyl-sn-glycerol (dioctadec-11-enoyl, n-C18:1) + ATP => ADP + H+ + 1,2-dioctadec-11-enoyl-sn-glycerol 3-phosphate  (cytosol)
   Genes: B955_RS15655

119. Glycerophosphodiester Phosphodiesterase (Glycerophosphocholine), EC 3.1.4.2, 3.1.4.46
   sn-Glycero-3-phosphocholine + H2O => Choline + Glycerol 3-phosphate + H+  (cytosol)
   Genes: (B955_RS13445 or B955_RS08375) or (B955_RS16385 or B955_RS12665 or B955_RS09265)

120. anteisopentadecanoyl-Diacylglycerol kinase, EC 2.7.1.107
   1,2-Dianteisopentadecanoyl-sn-glycerol + ATP => ADP + H+ + 1,2-dianteisopentadecanoyl-sn-glycerol 3-phosphate (12-methyl-tetradecanoyl, anteiso-C15)  (cytosol)
   Genes: B955_RS15655

121. isohexadecanoyl-Diacylglycerol kinase, EC 2.7.1.107
   1,2-Diisohexadecanoyl-sn-glycerol + ATP => ADP + H+ + 1,2-diisohexadecanoyl-sn-glycerol 3-phosphate (14-methyl-pentadecanoyl, iso-C16)  (cytosol)
   Genes: B955_RS15655

122. isopentadecanoyl-Diacylglycerol kinase, EC 2.7.1.107
   1,2-Diisopentadecanoyl-sn-glycerol + ATP => ADP + H+ + 1,2-diisopentadecanoyl-sn-glycerol 3-phosphate (13-methyl-tetradecanoyl, iso-C15)  (cytosol)
   Genes: B955_RS15655

123. isotetradecanoyl-Diacylglycerol kinase, EC 2.7.1.107
   1,2-Diisotetradecanoyl-sn-glycerol + ATP => ADP + H+ + 1,2-diisotetradecanoyl-sn-glycerol 3-phosphate (12-methyl-tridecanoyl, iso-C14)  (cytosol)
   Genes: B955_RS15655

124. Lysophospholipase L1 (2-acylglycerophosphoethanolamine, n-C12:0), EC 3.1.1.5
   1-Acyl-sn-glycero-3-phosphoethanolamine (n-C12:0) + H2O => laurate + sn-Glycero-3-phosphoethanolamine + H+  (cytosol)
   Genes: B955_RS16595 or B955_RS14355

125. Glycerophosphodiester phosphodiesterase (Glycerophosphoethanolamine), EC 3.1.4.46
   sn-Glycero-3-phosphoethanolamine + H2O => Ethanolamine + Glycerol 3-phosphate + H+  (cytosol)
   Genes: (B955_RS08375 or B955_RS13445) or (B955_RS12665 or B955_RS09265 or B955_RS16385)

126. Lysophospholipase L1 (2-acylglycerophosphoethanolamine, n-C14:0), EC 3.1.1.5
   1-Acyl-sn-glycero-3-phosphoethanolamine (n-C14:0) + H2O => sn-Glycero-3-phosphoethanolamine + H+ + tetradecanoate (n-C14:0)  (cytosol)
   Genes: B955_RS16595 or B955_RS14355

127. Lysophospholipase L1 (2-acylglycerophosphoethanolamine, n-C14:1), EC 3.1.1.5
   1-Acyl-sn-glycero-3-phosphoethanolamine (n-C14:1) + H2O => sn-Glycero-3-phosphoethanolamine + H+ + tetradecenoate (n-C14:1)  (cytosol)
   Genes: B955_RS14355 or B955_RS16595

128. Lysophospholipase L1 (2-acylglycerophosphoethanolamine, n-C16:0), EC 3.1.1.5
   1-Acyl-sn-glycero-3-phosphoethanolamine (n-C16:0) + H2O => sn-Glycero-3-phosphoethanolamine + H+ + Hexadecanoate (n-C16:0)  (cytosol)
   Genes: B955_RS16595 or B955_RS14355

129. Lysophospholipase L1 (2-acylglycerophosphoethanolamine, n-C16:1), EC 3.1.1.5
   1-Acyl-sn-glycero-3-phosphoethanolamine (n-C16:1) + H2O => sn-Glycero-3-phosphoethanolamine + H+ + Hexadecenoate (n-C16:1)  (cytosol)
   Genes: B955_RS16595 or B955_RS14355

130. Lysophospholipase L1 (2-acylglycerophosphoethanolamine, n-C18:0), EC 3.1.1.5
   1-Acyl-sn-glycero-3-phosphoethanolamine (n-C18:0) + H2O => sn-Glycero-3-phosphoethanolamine + H+ + octadecanoate (n-C18:0)  (cytosol)
   Genes: B955_RS16595 or B955_RS14355

131. Lysophospholipase L1 (2-acylglycerophosphoethanolamine, n-C18:1), EC 3.1.1.5
   1-Acyl-sn-glycero-3-phosphoethanolamine (n-C18:1) + H2O => sn-Glycero-3-phosphoethanolamine + H+ + octadecenoate (n-C18:1)  (cytosol)
   Genes: B955_RS14355 or B955_RS16595

132. Lysophospholipase L1 (2-acylglycerophosphoglycerol, n-C12:0), EC 3.1.1.5
   1-Acyl-sn-glycero-3-phosphoglycerol (n-C12:0) + H2O => laurate + Glycerophosphoglycerol + H+  (cytosol)
   Genes: B955_RS16595 or B955_RS14355

133. Glycerophosphodiester phosphodiesterase (Glycerophosphoglycerol), EC 3.1.4.46
   Glycerophosphoglycerol + H2O => Glycerol 3-phosphate + Glycerol + H+  (cytosol)
   Genes: (B955_RS13445 or B955_RS08375) or (B955_RS09265 or B955_RS12665 or B955_RS16385)

134. Lysophospholipase L1 (2-acylglycerophosphoglycerol, n-C14:0), EC 3.1.1.5
   1-Acyl-sn-glycero-3-phosphoglycerol (n-C14:0) + H2O => Glycerophosphoglycerol + H+ + tetradecanoate (n-C14:0)  (cytosol)
   Genes: B955_RS16595 or B955_RS14355

135. Lysophospholipase L1 (2-acylglycerophosphoglycerol, n-C14:1), EC 3.1.1.5
   1-Acyl-sn-glycero-3-phosphoglycerol (n-C14:1) + H2O => Glycerophosphoglycerol + H+ + tetradecenoate (n-C14:1)  (cytosol)
   Genes: B955_RS14355 or B955_RS16595

136. Lysophospholipase L1 (2-acylglycerophosphoglycerol, n-C16:0), EC 3.1.1.5
   1-Acyl-sn-glycero-3-phosphoglycerol (n-C16:0) + H2O => Glycerophosphoglycerol + H+ + Hexadecanoate (n-C16:0)  (cytosol)
   Genes: B955_RS14355 or B955_RS16595

137. Lysophospholipase L1 (2-acylglycerophosphoglycerol, n-C16:1), EC 3.1.1.5
   1-Acyl-sn-glycero-3-phosphoglycerol (n-C16:1) + H2O => Glycerophosphoglycerol + H+ + Hexadecenoate (n-C16:1)  (cytosol)
   Genes: B955_RS14355 or B955_RS16595

138. Lysophospholipase L1 (2-acylglycerophosphoglycerol, n-C18:0), EC 3.1.1.5
   1-Acyl-sn-glycero-3-phosphoglycerol (n-C18:0) + H2O => Glycerophosphoglycerol + H+ + octadecanoate (n-C18:0)  (cytosol)
   Genes: B955_RS14355 or B955_RS16595

139. Lysophospholipase L1 (2-acylglycerophosphoglycerol, n-C18:1), EC 3.1.1.5
   1-Acyl-sn-glycero-3-phosphoglycerol (n-C18:1) + H2O => Glycerophosphoglycerol + H+ + octadecenoate (n-C18:1)  (cytosol)
   Genes: B955_RS16595 or B955_RS14355

140. Lysophospholipase L2 (2-acylglycerophosphotidate, n-C12:0), EC 3.1.1.5
   2-dodecanoyl-sn-glycerol 3-phosphate + H2O => laurate + Glycerol 3-phosphate + 2 H+  (cytosol)
   Genes: B955_RS16595 or B955_RS14355

141. Lysophospholipase L2 (2-acylglycerophosphotidate, n-C14:0), EC 3.1.1.5
   2-tetradecanoyl-sn-glycerol 3-phosphate + H2O => Glycerol 3-phosphate + 2 H+ + tetradecanoate (n-C14:0)  (cytosol)
   Genes: B955_RS14355 or B955_RS16595

142. Lysophospholipase L2 (2-acylglycerophosphotidate, n-C14:1), EC 3.1.1.5
   2-tetradec-7-enoyl-sn-glycerol 3-phosphate + H2O => Glycerol 3-phosphate + 2 H+ + tetradecenoate (n-C14:1)  (cytosol)
   Genes: B955_RS16595 or B955_RS14355

143. Lysophospholipase L2 (2-acylglycerophosphotidate, n-C16:0), EC 3.1.1.5
   2-hexadecanoyl-sn-glycerol 3-phosphate + H2O => Glycerol 3-phosphate + 2 H+ + Hexadecanoate (n-C16:0)  (cytosol)
   Genes: B955_RS14355 or B955_RS16595

144. Lysophospholipase L2 (2-acylglycerophosphotidate, n-C16:1), EC 3.1.1.5
   2-hexadec-9-enoyl-sn-glycerol 3-phosphate + H2O => Glycerol 3-phosphate + 2 H+ + Hexadecenoate (n-C16:1)  (cytosol)
   Genes: B955_RS14355 or B955_RS16595

145. Lysophospholipase L2 (2-acylglycerophosphotidate, n-C18:0), EC 3.1.1.5
   2-octadecanoyl-sn-glycerol 3-phosphate + H2O => Glycerol 3-phosphate + 2 H+ + octadecanoate (n-C18:0)  (cytosol)
   Genes: B955_RS14355 or B955_RS16595

146. Lysophospholipase L2 (2-acylglycerophosphotidate, n-C18:1), EC 3.1.1.5
   2-octadec-11-enoyl-sn-glycerol 3-phosphate + H2O => Glycerol 3-phosphate + 2 H+ + octadecenoate (n-C18:1)  (cytosol)
   Genes: B955_RS14355 or B955_RS16595

147. Lysophospholipase L2 (2-acylglycerophosphoethanolamine, n-C12:0), EC 3.1.1.5
   2-Acyl-sn-glycero-3-phosphoethanolamine (n-C12:0) + H2O => laurate + sn-Glycero-3-phosphoethanolamine + H+  (cytosol)
   Genes: B955_RS14355 or B955_RS16595

148. Lysophospholipase L2 (2-acylglycerophosphoethanolamine, n-C14:0), EC 3.1.1.5
   2-Acyl-sn-glycero-3-phosphoethanolamine (n-C14:0) + H2O => sn-Glycero-3-phosphoethanolamine + H+ + tetradecanoate (n-C14:0)  (cytosol)
   Genes: B955_RS16595 or B955_RS14355

149. Lysophospholipase L2 (2-acylglycerophosphoethanolamine, n-C14:1), EC 3.1.1.5
   2-Acyl-sn-glycero-3-phosphoethanolamine (n-C14:1) + H2O => sn-Glycero-3-phosphoethanolamine + H+ + tetradecenoate (n-C14:1)  (cytosol)
   Genes: B955_RS14355 or B955_RS16595

150. Lysophospholipase L2 (2-acylglycerophosphoethanolamine, n-C16:0), EC 3.1.1.5
   2-Acyl-sn-glycero-3-phosphoethanolamine (n-C16:0) + H2O => sn-Glycero-3-phosphoethanolamine + H+ + Hexadecanoate (n-C16:0)  (cytosol)
   Genes: B955_RS14355 or B955_RS16595

151. Lysophospholipase L2 (2-acylglycerophosphoethanolamine, n-C16:1), EC 3.1.1.5
   2-Acyl-sn-glycero-3-phosphoethanolamine (n-C16:1) + H2O => sn-Glycero-3-phosphoethanolamine + H+ + Hexadecenoate (n-C16:1)  (cytosol)
   Genes: B955_RS16595 or B955_RS14355

152. Lysophospholipase L2 (2-acylglycerophosphoethanolamine, n-C18:0), EC 3.1.1.5
   2-Acyl-sn-glycero-3-phosphoethanolamine (n-C18:0) + H2O => sn-Glycero-3-phosphoethanolamine + H+ + octadecanoate (n-C18:0)  (cytosol)
   Genes: B955_RS14355 or B955_RS16595

153. Lysophospholipase L2 (2-acylglycerophosphoethanolamine, n-C18:1), EC 3.1.1.5
   2-Acyl-sn-glycero-3-phosphoethanolamine (n-C18:1) + H2O => sn-Glycero-3-phosphoethanolamine + H+ + octadecenoate (n-C18:1)  (cytosol)
   Genes: B955_RS16595 or B955_RS14355

154. Lysophospholipase L2 (2-acylglycerophosphoglycerol, n-C12:0), EC 3.1.1.5
   2-Acyl-sn-glycero-3-phosphoglycerol (n-C12:0) + H2O => laurate + Glycerophosphoglycerol + H+  (cytosol)
   Genes: B955_RS14355 or B955_RS16595

155. Lysophospholipase L2 (2-acylglycerophosphoglycerol, n-C14:0), EC 3.1.1.5
   2-Acyl-sn-glycero-3-phosphoglycerol (n-C14:0) + H2O => Glycerophosphoglycerol + H+ + tetradecanoate (n-C14:0)  (cytosol)
   Genes: B955_RS14355 or B955_RS16595

156. Lysophospholipase L2 (2-acylglycerophosphoglycerol, n-C14:1), EC 3.1.1.5
   2-Acyl-sn-glycero-3-phosphoglycerol (n-C14:1) + H2O => Glycerophosphoglycerol + H+ + tetradecenoate (n-C14:1)  (cytosol)
   Genes: B955_RS16595 or B955_RS14355

157. Lysophospholipase L2 (2-acylglycerophosphoglycerol, n-C16:0), EC 3.1.1.5
   2-Acyl-sn-glycero-3-phosphoglycerol (n-C16:0) + H2O => Glycerophosphoglycerol + H+ + Hexadecanoate (n-C16:0)  (cytosol)
   Genes: B955_RS16595 or B955_RS14355

158. Lysophospholipase L2 (2-acylglycerophosphoglycerol, n-C16:1), EC 3.1.1.5
   2-Acyl-sn-glycero-3-phosphoglycerol (n-C16:1) + H2O => Glycerophosphoglycerol + H+ + Hexadecenoate (n-C16:1)  (cytosol)
   Genes: B955_RS14355 or B955_RS16595

159. Lysophospholipase L2 (2-acylglycerophosphoglycerol, n-C18:0), EC 3.1.1.5
   2-Acyl-sn-glycero-3-phosphoglycerol (n-C18:0) + H2O => Glycerophosphoglycerol + H+ + octadecanoate (n-C18:0)  (cytosol)
   Genes: B955_RS16595 or B955_RS14355

160. Lysophospholipase L2 (2-acylglycerophosphoglycerol, n-C18:1), EC 3.1.1.5
   2-Acyl-sn-glycero-3-phosphoglycerol (n-C18:1) + H2O => Glycerophosphoglycerol + H+ + octadecenoate (n-C18:1)  (cytosol)
   Genes: B955_RS16595 or B955_RS14355

Genes: B955_RS13995, B955_RS16415, B955_RS12945, B955_RS07775, B955_RS14445, B955_RS05135, B955_RS15655, B955_RS14155, B955_RS14615, B955_RS13990, B955_RS11210, B955_RS15195, B955_RS14350, B955_RS14345, B955_RS13445, B955_RS08375, B955_RS16385, B955_RS12665, B955_RS09265, B955_RS16595, B955_RS14355, B955_RS14265